41276.4 (emmamglass/ProbioticsAndWomensHealth): Geraniol degradation
Organism: Brevundimonas vesicularis
4 reactions and 5 genes.
The model file names no subsystems; reactions are grouped by the subsystem or pathway that their identifiers have in BiGG, VMH, KEGG or MetaCyc, so a group may be only a fragment of its pathway.
Gene identifiers with a prefix, such as halc:EY643_13475, appear to be sequence matches in KEGG and can belong to other species.

1. citronellyl-CoA ligase (rxn07877_c), EC 6.2.1.-
   Citronellate + ATP + CoA → Citronellyl-CoA + PPi + AMP + H+  (cytosol)
   Genes: halc:EY643_13475

2. 3-hydroxy-5-methylhex-4-enoyl-CoA hydro-lyase (rxn07882_c), EC 4.2.1.-, 4.2.1.17
   (2E)-5-Methylhexa-2,4-dienoyl-CoA + H2O ⇌ 3-Hydroxy-5-methylhex-4-enoyl-CoA  (cytosol)
   Genes: bvc:CEP68_06740 or bvc:CEP68_09780 or bvc:CEP68_01615

3. 3-hydroxy-5-methylhex-4-enoyl-CoA:NAD+ oxidoreductase (rxn07883_c), EC 1.1.1.35
   3-Hydroxy-5-methylhex-4-enoyl-CoA + NAD ⇌ 5-Methyl-3-oxo-4-hexenoyl-CoA + NADH + H+  (cytosol)
   Genes: bvc:CEP68_06740

4. 3-Hydroxy-3-(4-Methylpent-3-En-1-Yl)Glutaryl-Coa Acetate-Lyase (7-Methyl-3-Oxooct-6-Enoyl-Coa-Forming) (rxn07879_c), EC 4.1.3.26, 4.1.3.4
   3-Hydroxy-3-(4-methylpent-3-en-1-yl)glutaryl-CoA ⇌ 7-Methyl-3-oxo-6-octenoyl-CoA + Acetate  (cytosol)
   Genes: bvc:CEP68_09890

Genes: halc:EY643_13475, bvc:CEP68_06740, bvc:CEP68_09780, bvc:CEP68_01615, bvc:CEP68_09890